Pathway: Pyrimidine metabolism - Escherichia coli O7:K1 IAI39 (ExPEC)
KEGG pathway ect00240
Organism: Escherichia coli O7:K1 IAI39 (ExPEC) (Prokaryotes > Bacteria > Enterobacteria > Escherichia)
Projected from a reference pathway through KEGG orthologs, so not all of it need apply to this organism.
Class: Metabolism > Nucleotide metabolism

[De novo pyrimidine biosynthesis, glutamine (+ PRPP) => UMP (module M00051, complete in this genome)]
1) L-Glutamine => Carbamoyl phosphate. 2 ATP + L-Glutamine + HCO3- + H2O <=> 2 ADP + Orthophosphate + L-Glutamate + Carbamoyl phosphate (R00575, EC 6.3.5.5). Catalysed by carbamoyl-phosphate synthase large subunit: carB (ECIAI39_0034); carbamoyl-phosphate synthase small subunit: carA (ECIAI39_0033).
2) Carbamoyl phosphate => N-Carbamoyl-L-aspartate. Carbamoyl phosphate + L-Aspartate <=> Orthophosphate + N-Carbamoyl-L-aspartate (R01397, EC 2.1.3.2). Catalysed by aspartate carbamoyltransferase catalytic subunit: pyrB (ECIAI39_4720); aspartate carbamoyltransferase regulatory subunit: pyrI (ECIAI39_4719).
3) N-Carbamoyl-L-aspartate <=> (S)-Dihydroorotate. (S)-Dihydroorotate + H2O <=> N-Carbamoyl-L-aspartate (R01993, EC 3.5.2.3). Catalysed by dihydroorotase: pyrC (ECIAI39_2101).
4) (S)-Dihydroorotate <=> Orotate. (S)-Dihydroorotate + Quinone <=> Orotate + Hydroquinone (R01868, EC 1.3.5.2). Catalysed by dihydroorotate dehydrogenase: pyrD (ECIAI39_2202).
5) Orotate + 5-Phospho-alpha-D-ribose 1-diphosphate <=> Orotidine 5'-phosphate. Orotidine 5'-phosphate + Diphosphate <=> Orotate + 5-Phospho-alpha-D-ribose 1-diphosphate (R01870, EC 2.4.2.10). Catalysed by orotate phosphoribosyltransferase: pyrE (ECIAI39_4161).
6) Orotidine 5'-phosphate => UMP. Orotidine 5'-phosphate <=> UMP + CO2 (R00965, EC 4.1.1.23). Catalysed by orotidine-5'-phosphate decarboxylase: pyrF (ECIAI39_1622).

[Pyrimidine deoxyribonucleotide biosynthesis, UDP => dTTP (module M00938, complete in this genome)]
1) UDP => dUDP. dUDP + Thioredoxin disulfide + H2O <=> Thioredoxin + UDP (R02018, EC 1.17.4.1). Catalysed by ribonucleoside-diphosphate reductase alpha chain: nrdA (ECIAI39_2376), nrdE (ECIAI39_2865); ribonucleoside-diphosphate reductase beta chain: nrdB (ECIAI39_2377), nrdF (ECIAI39_2866).
2) dUDP <=> dUTP. ATP + dUDP <=> ADP + dUTP (R02331, EC 2.7.4.6). Catalysed by nucleoside-diphosphate kinase: ndk (ECIAI39_2719).
3) dUTP => dUMP. dUTP + H2O <=> dUMP + Diphosphate (R02100, EC 3.6.1.23). Catalysed by dUTP diphosphatase: dut (ECIAI39_4158).
4) dUMP => dTMP. dUMP + 5,10-Methylenetetrahydrofolate <=> Dihydrofolate + dTMP (R02101, EC 2.1.1.45). Catalysed by thymidylate synthase: thyA (ECIAI39_3246).
5) dTMP => dTDP. ATP + dTMP <=> ADP + dTDP (R02094, EC 2.7.4.9). Catalysed by dTMP kinase: tmk (ECIAI39_2063).
6) dTDP <=> dTTP. ATP + dTDP <=> ADP + dTTP (R02093, EC 2.7.4.6). Catalysed by nucleoside-diphosphate kinase: ndk.

[Pyrimidine ribonucleotide biosynthesis, UMP => UDP/UTP,CDP/CTP (module M00052, complete in this genome)]
1) UMP <=> UDP. ATP + UMP <=> ADP + UDP (R00158, EC 2.7.4.22). Catalysed by uridylate kinase: pyrH (ECIAI39_0173).
2) UDP <=> UTP. ATP + UDP <=> ADP + UTP (R00156, EC 2.7.4.6). Catalysed by nucleoside-diphosphate kinase: ndk.
3) UTP => CTP. ATP + UTP + Ammonia <=> ADP + Orthophosphate + CTP (R00571, EC 6.3.4.2). Catalysed by CTP synthase: pyrG (ECIAI39_3199). Alternatively: ATP + UTP + L-Glutamine + H2O <=> ADP + Orthophosphate + CTP + L-Glutamate (R00573, EC 6.3.4.2). Catalysed by CTP synthase: pyrG.
4) CTP <=> CDP. ATP + CDP <=> ADP + CTP (R00570, EC 2.7.4.6). Catalysed by nucleoside-diphosphate kinase: ndk.

[Pyrimidine degradation, uracil => 3-hydroxypropanoate (module M00939, complete in this genome)]
1) Uracil => (Z)-3-Ureidoacrylate peracid. Uracil + Reduced FMN + Oxygen <=> (Z)-3-Ureidoacrylate peracid + FMN (R09936, EC 1.14.99.46). Catalysed by pyrimidine oxygenase: rutA (ECIAI39_2143); flavin reductase: rutF (ECIAI39_2148).
2) (Z)-3-Ureidoacrylate peracid => (Z)-3-Peroxyaminoacrylate. (Z)-3-Ureidoacrylate peracid + H2O <=> (Z)-3-Peroxyaminoacrylate + Carbamate (R09947, EC 3.5.1.110). Catalysed by ureidoacrylate peracid hydrolase: rutB (ECIAI39_2144).
3) (Z)-3-Peroxyaminoacrylate <=> Aminoacrylate (R09982). Catalysed by aminoacrylate peracid reductase: rutC (ECIAI39_2145).
4) Aminoacrylate => 3-Oxopropanoate. Aminoacrylate + H2O <=> 3-Oxopropanoate + Ammonia (R09983, EC 3.5.1.-). Catalysed by aminoacrylate hydrolase: rutD (ECIAI39_2146).
5) 3-Oxopropanoate => 3-Hydroxypropanoate. 3-Hydroxypropanoate + NADP+ <=> 3-Oxopropanoate + NADPH + H+ (R09289, EC 1.1.1.-). Catalysed by 3-hydroxypropanoate dehydrogenase: rutE (ECIAI39_2147); 3-hydroxy acid dehydrogenase / malonic semialdehyde reductase: ydfG (ECIAI39_1842).

[Deoxyribonucleotide biosynthesis, ADP/GDP/CDP/UDP => dATP/dGTP/dCTP/dUTP (module M00053, complete in this genome)]
1) ADP => dADP. dADP + Thioredoxin disulfide + H2O <=> Thioredoxin + ADP (R02017, EC 1.17.4.1). Catalysed by ribonucleoside-diphosphate reductase alpha chain: nrdA, nrdE; ribonucleoside-diphosphate reductase beta chain: nrdB, nrdF.
2) dADP => dATP. ATP + dADP <=> ADP + dATP (R01137, EC 2.7.4.6). Catalysed by nucleoside-diphosphate kinase: ndk.
3) New starting compound: GDP => dGDP. dGDP + Thioredoxin disulfide + H2O <=> GDP + Thioredoxin (R02019, EC 1.17.4.1). Catalysed by ribonucleoside-diphosphate reductase alpha chain: nrdA, nrdE; ribonucleoside-diphosphate reductase beta chain: nrdB, nrdF.
4) dGDP => dGTP. ATP + dGDP <=> ADP + dGTP (R01857, EC 2.7.4.6). Catalysed by nucleoside-diphosphate kinase: ndk.
5) New starting compound: CDP => dCDP. dCDP + Thioredoxin disulfide + H2O <=> Thioredoxin + CDP (R02024, EC 1.17.4.1). Catalysed by ribonucleoside-diphosphate reductase alpha chain: nrdA, nrdE; ribonucleoside-diphosphate reductase beta chain: nrdB, nrdF.
6) dCDP <=> dCTP. ATP + dCDP <=> ADP + dCTP (R02326, EC 2.7.4.6). Catalysed by nucleoside-diphosphate kinase: ndk.
7) New starting compound: UDP => dUDP. Reaction R02018 (nrdA, nrdE, nrdB, nrdF), as in step 1 of module M00938.
8) dUDP <=> dUTP. Reaction R02331 (ndk), as in step 2 of module M00938.

[Pyrimidine degradation, uracil => beta-alanine, thymine => 3-aminoisobutanoate (module M00046, partly present)]
1) Uracil <=> 5,6-Dihydrouracil. 5,6-Dihydrouracil + NAD+ <=> Uracil + NADH + H+ (R00977, EC 1.3.1.1). Catalysed by dihydropyrimidine dehydrogenase (NAD+) subunit PreT: yeiT (ECIAI39_2285); dihydropyrimidine dehydrogenase (NAD+) subunit PreA: yeiA (ECIAI39_2286).
2) 5,6-Dihydrouracil <=> 3-Ureidopropionate. 5,6-Dihydrouracil + H2O <=> 3-Ureidopropionate (R02269, EC 3.5.2.2). Catalysed by dihydropyrimidinase: hyuA (ECIAI39_3288).
3) 3-Ureidopropionate => beta-Alanine. Reaction R00905. No gene is listed for this step.
4) New starting compound: Thymine <=> (R)-5,6-Dihydrothymine. (R)-5,6-Dihydrothymine + NAD+ <=> Thymine + NADH + H+ (R11026, EC 1.3.1.1). Catalysed by dihydropyrimidine dehydrogenase (NAD+) subunit PreT: yeiT; dihydropyrimidine dehydrogenase (NAD+) subunit PreA: yeiA.
5) (R)-5,6-Dihydrothymine <=> (R)-3-Ureidoisobutyrate. (R)-5,6-Dihydrothymine + H2O <=> (R)-3-Ureidoisobutyrate (R03055, EC 3.5.2.2). Catalysed by dihydropyrimidinase: hyuA.
6) (R)-3-Ureidoisobutyrate => (R)-3-Amino-2-methylpropanoate. Reaction R04666. No gene is listed for this step.

[Further reactions]
Uracil => UMP. UMP + Diphosphate <=> Uracil + 5-Phospho-alpha-D-ribose 1-diphosphate (R00966, EC 2.4.2.9). Catalysed by uracil phosphoribosyltransferase: upp (ECIAI39_2639).
UMP => Uridine. UMP + H2O <=> Uridine + Orthophosphate (R00963, EC 3.1.3.5, 3.1.3.-). Catalysed by 5'-nucleotidase: nagD (ECIAI39_0632); 5'/3'-nucleotidase: surE (ECIAI39_2933); pyrimidine 5'-nucleotidase: yjjG (ECIAI39_4845).
Uridine => UMP. ATP + Uridine <=> ADP + UMP (R00964, EC 2.7.1.48). Catalysed by uridine kinase: udk (ECIAI39_0947).
Uracil <=> Pseudouridine 5'-phosphate. Uracil + D-Ribose 5-phosphate <=> Pseudouridine 5'-phosphate + H2O (R01055, EC 4.2.1.70). Catalysed by pseudouridylate synthase: yeiN (ECIAI39_2305), yeiN (ECIAI39_4228).
UMP => Uracil. UMP + H2O <=> Uracil + D-Ribose 5-phosphate (R12955, EC 3.2.2.10). Catalysed by pyrimidine/purine-5'-nucleotide nucleosidase: ygdH (ECIAI39_3217).
Uridine => UMP. UTP + Uridine <=> UDP + UMP (R00967). Catalysed by uridine kinase: udk.
Uridine => UMP. GTP + Uridine <=> GDP + UMP (R00968, EC 2.7.1.48). Catalysed by uridine kinase: udk.
Uridine => UMP. ITP + Uridine <=> IDP + UMP (R00970). Catalysed by uridine kinase: udk.
Uridine => Uracil. Uridine + H2O <=> Uracil + D-Ribose (R01080, EC 3.2.2.8). Catalysed by pyrimidine-specific ribonucleoside hydrolase: rihA (ECIAI39_0619); ribosylpyrimidine nucleosidase: rihB (ECIAI39_2302); non-specific riboncleoside hydrolase: rihC (ECIAI39_0031).
Uridine <=> Uracil. Uridine + Orthophosphate <=> Uracil + alpha-D-Ribose 1-phosphate (R01876, EC 2.4.2.2, 2.4.2.3). Catalysed by uridine phosphorylase: udp (ECIAI39_3171); purine/pyrimidine-nucleoside phosphorylase: yaiE (ECIAI39_0290).
Uridine => UMP. dGTP + Uridine <=> dGDP + UMP (R01880). Catalysed by uridine kinase: udk.
Uridine => UMP. dTTP + Uridine <=> dTDP + UMP (R02097). Catalysed by uridine kinase: udk.
Uridine => UMP. dCTP + Uridine <=> dCDP + UMP (R02327). Catalysed by uridine kinase: udk.
Uridine => UMP. dUTP + Uridine <=> dUDP + UMP (R02332). Catalysed by uridine kinase: udk.
dUMP => dUDP. ATP + dUMP <=> ADP + dUDP (R02098, EC 2.7.4.9). Catalysed by dTMP kinase: tmk.
dUMP => Deoxyuridine. dUMP + H2O <=> Deoxyuridine + Orthophosphate (R02102, EC 3.1.3.5, 3.1.3.89, 3.1.3.-). Catalysed by 5'-nucleotidase: nagD; 5'/3'-nucleotidase: surE; 5'-nucleotidase: yfdR (ECIAI39_4850); 5'-deoxynucleotidase: yfbR (ECIAI39_2438); pyrimidine 5'-nucleotidase: yjjG.
Deoxyuridine => dUMP. ATP + Deoxyuridine <=> ADP + dUMP (R02099, EC 2.7.1.21). Catalysed by thymidine kinase: tdk (ECIAI39_1573).
Deoxyuridine <=> Uracil. Deoxyuridine + Orthophosphate <=> Uracil + 2-Deoxy-D-ribose 1-phosphate (R02484, EC 2.4.2.3, 2.4.2.4). Catalysed by uridine phosphorylase: udp; thymidine phosphorylase: deoA (ECIAI39_4914).
dTMP => Thymidine. dTMP + H2O <=> Thymidine + Orthophosphate (R01569, EC 3.1.3.5, 3.1.3.89, 3.1.3.-). Catalysed by 5'-nucleotidase: nagD; 5'/3'-nucleotidase: surE; 5'-nucleotidase: yfdR; 5'-deoxynucleotidase: yfbR; pyrimidine 5'-nucleotidase: yjjG.
Thymidine => dTMP. ATP + Thymidine <=> ADP + dTMP (R01567, EC 2.7.1.21). Catalysed by thymidine kinase: tdk.
dTMP => Thymine. dTMP + H2O <=> Thymine + 2-Deoxy-D-ribose 1-phosphate (R12956, EC 3.2.2.10). Catalysed by pyrimidine/purine-5'-nucleotide nucleosidase: ygdH.
Thymidine <=> Thymine + 2-Deoxy-D-ribose 1-phosphate. Thymidine + Orthophosphate <=> Thymine + 2-Deoxy-D-ribose 1-phosphate (R01570, EC 2.4.2.2, 2.4.2.4). Catalysed by thymidine phosphorylase: deoA; purine/pyrimidine-nucleoside phosphorylase: yaiE.
dTTP => dTMP. dTTP + H2O <=> dTMP + Diphosphate (R11323, EC 3.6.1.9, 3.6.1.-). Catalysed by nucleoside triphosphate diphosphatase: mazG (ECIAI39_3200); nucleoside triphosphate pyrophosphatase: yhdE (ECIAI39_3740).
Ureidoacrylate => Aminoacrylate + Carbamate. Ureidoacrylate + H2O <=> Aminoacrylate + Carbamate (R09980, EC 3.5.1.110). Catalysed by ureidoacrylate peracid hydrolase: rutB.
UTP => UMP. UTP + H2O <=> UMP + Diphosphate (R00662, EC 3.6.1.9, 3.6.1.-). Catalysed by nucleoside triphosphate diphosphatase: mazG; nucleoside triphosphate pyrophosphatase: yhdE; UTP pyrophosphatase: ygjP (ECIAI39_3581).
UTP => dUTP. UTP + Formate <=> dUTP + CO2 + H2O (R11635, EC 1.1.98.6). Catalysed by ribonucleoside-triphosphate reductase (formate): nrdD (ECIAI39_4713).
CTP => CMP. CTP + H2O <=> CMP + Diphosphate (R00515, EC 3.6.1.65, 3.6.1.9, 3.6.1.-). Catalysed by nucleoside triphosphate diphosphatase: mazG; nucleoside triphosphate pyrophosphatase: yhdE; (d)CTP diphosphatase: nudG (ECIAI39_1295).
CMP => Cytosine. CMP + H2O <=> Cytosine + D-Ribose 5-phosphate (R00510, EC 3.2.2.10). Catalysed by pyrimidine/purine-5'-nucleotide nucleosidase: ygdH.
Cytosine => Uracil. Cytosine + H2O <=> Uracil + Ammonia (R00974, EC 3.5.4.1). Catalysed by cytosine/creatinine deaminase: codA (ECIAI39_0343).
Cytosine <=> Cytidine. Cytidine + Orthophosphate <=> Cytosine + alpha-D-Ribose 1-phosphate (R02296, EC 2.4.2.2). Catalysed by purine/pyrimidine-nucleoside phosphorylase: yaiE.
Cytidine => CMP. ATP + Cytidine <=> ADP + CMP (R00513, EC 2.7.1.48). Catalysed by uridine kinase: udk.
CMP => Cytidine. CMP + H2O <=> Cytidine + Orthophosphate (R00511, EC 3.1.3.5, 3.1.3.-). Catalysed by 5'-nucleotidase: nagD; 5'/3'-nucleotidase: surE; pyrimidine 5'-nucleotidase: yjjG.
Cytidine => CMP. UTP + Cytidine <=> UDP + CMP (R00516). Catalysed by uridine kinase: udk.
CMP <=> CDP. ATP + CMP <=> ADP + CDP (R00512, EC 2.7.4.25). Catalysed by CMP/dCMP kinase: cmk (ECIAI39_2237).
dCTP => dCMP. dCTP + H2O <=> dCMP + Diphosphate (R01668, EC 3.6.1.65). Catalysed by (d)CTP diphosphatase: nudG.
dCMP => Deoxycytidine. dCMP + H2O <=> Deoxycytidine + Orthophosphate (R01664, EC 3.1.3.5, 3.1.3.89, 3.1.3.-). Catalysed by 5'-nucleotidase: nagD; 5'/3'-nucleotidase: surE; 5'-nucleotidase: yfdR; 5'-deoxynucleotidase: yfbR; pyrimidine 5'-nucleotidase: yjjG.
dCMP <=> dCDP. ATP + dCMP <=> ADP + dCDP (R01665, EC 2.7.4.25). Catalysed by CMP/dCMP kinase: cmk.
2'-Deoxy-5-hydroxymethylcytidine-5'-diphosphate => 2'-Deoxy-5-hydroxymethylcytidine-5'-triphosphate. 2'-Deoxy-5-hydroxymethylcytidine-5'-diphosphate + ATP <=> 2'-Deoxy-5-hydroxymethylcytidine-5'-triphosphate + ADP (R00139, EC 2.7.4.6). Catalysed by nucleoside-diphosphate kinase: ndk.
Deoxycytidine => Deoxyuridine. Deoxycytidine + H2O <=> Deoxyuridine + Ammonia (R02485, EC 3.5.4.5). Catalysed by cytidine deaminase: cdd (ECIAI39_2282).
dCTP => dUTP. dCTP + H2O <=> dUTP + Ammonia (R02325, EC 3.5.4.13). Catalysed by dCTP deaminase: dcd (ECIAI39_0948).
Cytidine => CMP. GTP + Cytidine <=> GDP + CMP (R00517, EC 2.7.1.48). Catalysed by uridine kinase: udk.
Cytidine => CMP. dATP + Cytidine <=> dADP + CMP (R01548). Catalysed by uridine kinase: udk.
Cytidine => Uridine. Cytidine + H2O <=> Uridine + Ammonia (R01878, EC 3.5.4.5). Catalysed by cytidine deaminase: cdd.
Cytidine => CMP. dGTP + Cytidine <=> dGDP + CMP (R02091). Catalysed by uridine kinase: udk.
Cytidine => Cytosine. Cytidine + H2O <=> Cytosine + D-Ribose (R02137, EC 3.2.2.8). Catalysed by pyrimidine-specific ribonucleoside hydrolase: rihA; ribosylpyrimidine nucleosidase: rihB; non-specific riboncleoside hydrolase: rihC.
Cytidine => CMP. dCTP + Cytidine <=> dCDP + CMP (R02371). Catalysed by uridine kinase: udk.
Cytidine => CMP. dUTP + Cytidine <=> dUDP + CMP (R02372). Catalysed by uridine kinase: udk.
CTP => dCTP. CTP + Formate <=> dCTP + CO2 + H2O (R11636, EC 1.1.98.6). Catalysed by ribonucleoside-triphosphate reductase (formate): nrdD.
5-Methylcytosine => Thymine. 5-Methylcytosine + H2O <=> Thymine + Ammonia (R01411, EC 3.5.4.1). Catalysed by cytosine/creatinine deaminase: codA.
Pseudouridine => Pseudouridine 5'-phosphate. ATP + Pseudouridine <=> ADP + Pseudouridine 5'-phosphate (R03315, EC 2.7.1.83). Catalysed by pseudouridine kinase: yeiC (ECIAI39_2306), ECIAI39_4229.
2',3'-Cyclic UMP => 3'-UMP. 2',3'-Cyclic UMP + H2O <=> 3'-UMP (R03538, EC 3.1.4.16). Catalysed by 2',3'-cyclic-nucleotide 2'-phosphodiesterase / 3'-nucleotidase: cpdB (ECIAI39_4685).
3'-UMP => Uridine. 3'-UMP + H2O <=> Uridine + Orthophosphate (R01877, EC 3.1.3.6). Catalysed by 2',3'-cyclic-nucleotide 2'-phosphodiesterase / 3'-nucleotidase: cpdB; 5'/3'-nucleotidase: surE.
2',3'-Cyclic CMP => 3'-CMP. 2',3'-Cyclic CMP + H2O <=> 3'-CMP (R03929, EC 3.1.4.16). Catalysed by 2',3'-cyclic-nucleotide 2'-phosphodiesterase / 3'-nucleotidase: cpdB.
3'-CMP => Cytidine. 3'-CMP + H2O <=> Cytidine + Orthophosphate (R02370, EC 3.1.3.6). Catalysed by 2',3'-cyclic-nucleotide 2'-phosphodiesterase / 3'-nucleotidase: cpdB; 5'/3'-nucleotidase: surE.

[Modules complete in this genome]
De novo pyrimidine biosynthesis, glutamine (+ PRPP) => UMP (M00051)
Pyrimidine ribonucleotide biosynthesis, UMP => UDP/UTP,CDP/CTP (M00052)
Deoxyribonucleotide biosynthesis, ADP/GDP/CDP/UDP => dATP/dGTP/dCTP/dUTP (M00053)
Pyrimidine deoxyribonucleotide biosynthesis, UDP => dTTP (M00938)
Pyrimidine degradation, uracil => 3-hydroxypropanoate (M00939)
